Xenobiotics metabolism in Staphylococcus epidermidis VCU065
Subsystem of AGORA2 Staphylococcus epidermidis VCU065, a genome-scale metabolic model of Staphylococcus epidermidis VCU065, version 2.01. It holds 32 reactions and 33 genes.

1. alcophosphamide:NAD+ oxidoreductase
   Aldophosphamide + proton + Nicotinamide adenine dinucleotide - reduced <-> Alcophosphamide + Nicotinamide adenine dinucleotide  (cytosol)
   Genes: EQW00_RS02195 or SEVCU065_RS11335 or SEVCU065_RS02310

2. benzene-1,4-dicarboxylate, NADH:oxygen oxidoreductase
   1,4-Benzenedicarboxylic acid + proton + Nicotinamide adenine dinucleotide - reduced + O2 -> (3S,4R)-3,4-Dihydroxycyclohexa-1,5-diene-1,4-dicarboxylate + Nicotinamide adenine dinucleotide  (cytosol)
   Genes: EQW00_RS10435

3. 2-carboxybenzaldehyde dehydrogenase
   Water + Nicotinamide adenine dinucleotide + o-Formylbenzoic acid <-> 2 proton + Nicotinamide adenine dinucleotide - reduced + Phthalate  (cytosol)
   Genes: EQW00_RS07295 or SEVCU065_RS06445

4. Acetyl-CoA:chloramphenicol O3-acetyltransferase
   Acetyl-CoA + Chloramphenicol <-> Chloramphenicol 3-acetate + Coenzyme A  (cytosol)
   Genes: SEVCU065_RS10830 or WP_001831747.1

5. cis-3-Chloro-2-propene-1-ol:NAD+ oxidoreductase
   cis-3-Chloro-2-propene-1-ol + Nicotinamide adenine dinucleotide <-> cis-3-Chloroallyl aldehyde + proton + Nicotinamide adenine dinucleotide - reduced  (cytosol)
   Genes: SEVCU065_RS11335 or EQW00_RS02195 or SEVCU065_RS02310

6. Cyromazine hydrolase
   Cyclopropylmelamine + Water + proton <-> N-Cyclopropylammeline + Ammonium  (cytosol)
   Genes: SEVCU065_RS07815

7. N-Cyclopropylammeline Hydrolase
   N-Cyclopropylammeline + Water + proton <-> N-Cyclopropylammelide + Ammonium  (cytosol)
   Genes: SEVCU065_RS07815

8. N-Cyclopropylammelide Hydrolase
   N-Cyclopropylammelide + Water + proton <-> Cyanuric acid + Cyclopropylamine  (cytosol)
   Genes: SEVCU065_RS07815

9. Malonyl-CoA:3,4-dichloroaniline N-malonyltransferase
   3,4-Dichloroaniline + Malonyl-CoA <-> N-(3,4-Dichlorophenyl)-malonamate + Coenzyme A  (cytosol)
   Genes: EQW00_RS01395 or SEVCU065_RS11760

10. Dichloromethane chloride-lyase (chloride-hydrolysing)
   Dichloromethane + Water <-> 2 Hydrochloric Acid + formaldehyde  (cytosol)
   Genes: EQW00_RS09200 or SEVCU065_RS09260

11. formaldehyde:NAD+ oxidoreductase (mycothiol-formylating)
   formaldehyde + Mycothiol + Nicotinamide adenine dinucleotide <-> proton + Nicotinamide adenine dinucleotide - reduced + S-Formylmycothiol  (cytosol)
   Genes: EQW00_RS07295 or SEVCU065_RS06445

12. 5,6-dihydro-5-fluorouracil amidohydrolase
   5,6-Dihydro-5-fluorouracil + Water <-> alpha-Fluoro-beta-ureidopropionic acid + proton  (cytosol)
   Genes: SEVCU065_RS09390 or SEVCU065_RS03395 or SEVCU065_RS01070

13. 5-deoxy-5-fluorocytidine aminohydrolase
   5-Deoxy-5-fluorocytidine + Water + proton <-> 5-Deoxy-5-fluorouridine + Ammonium  (cytosol)
   Genes: SEVCU065_RS03075

14. ATP:5-fluorodeoxyuridine 5-phosphotransferase
   5-Fluorodeoxyuridine + ATP <-> 5-Fluorodeoxyuridine monophosphate + ADP  (cytosol)
   Genes: WP_002468764.1

15. 5-fluorouridine monophosphate:diphosphate phospho-alpha-D-ribosyl-transferase
   5-Fluorouracil + proton + 5-Phospho-alpha-D-ribose 1-diphosphate <-> 5-Fluorouridine monophosphate + Diphosphate  (cytosol)
   Genes: purF or SEVCU065_RS03110

16. ATP:guanidinoethyyl-methyl-phosphate phosphotransferase
   ATP + Guanidinoethyl methyl phosphate <-> ADP + proton + N-Phosphoguanidinoethyl methyl phosphate  (cytosol)
   Genes: WP_002456043.1 or SEVCU065_RS00945

17. Trichloroethanol:NAD+ Oxidoreductase, EC 1.1.1.1
   Chloral Hydrate + proton + Nicotinamide adenine dinucleotide - reduced -> Trichloroethanol + Water + Nicotinamide adenine dinucleotide  (cytosol)
   Genes: EQW00_RS02195 or SEVCU065_RS11335 or SEVCU065_RS02310

18. 4-Hydroxymethylsalicylaldehyde: NAD+ Oxidoreductase
   2-Hydroxy-4-hydroxymethyl-benzaldehyde + Water + Nicotinamide adenine dinucleotide <-> 4-Hydroxymethylsalicylate + 2 proton + Nicotinamide adenine dinucleotide - reduced  (cytosol)
   Genes: EQW00_RS07295 or SEVCU065_RS06445

19. 1-Hydroxy-2-naphthaldehyde: NAD+ Oxidoreductase
   1-Hydroxy-2-naphthaldehyde + Water + Nicotinamide adenine dinucleotide <-> 1-Hydroxy-2-naphthoate + 2 proton + Nicotinamide adenine dinucleotide - reduced  (cytosol)
   Genes: SEVCU065_RS06445 or EQW00_RS07295

20. 4-hydroxy-5-phenyltetrahydro-1,3-oxazin-2-one:NAD+ oxidoreductase
   4-Hydroxy-5-phenyltetrahydro-1,3-oxazin-2-one + Nicotinamide adenine dinucleotide <-> 5-Phenyl-1,3-oxazinane-2,4-dione + proton + Nicotinamide adenine dinucleotide - reduced  (cytosol)
   Genes: EQW00_RS02195 or SEVCU065_RS02310 or SEVCU065_RS11335

21. ATP:5-methyldeoxycytidine-5-phosphate phosphotransferase
   ATP + Deoxy-5-methylcytidylate <-> 5-Methyldeoxycytidine diphosphate + ADP  (cytosol)
   Genes: pyrH

22. 3-Methylsalicylaldehyde: NAD+ Oxidoreductase
   Water + 2-Hydroxy-3-methylbenzaldehyde + Nicotinamide adenine dinucleotide <-> 3-Methylsalicylate + 2 proton + Nicotinamide adenine dinucleotide - reduced  (cytosol)
   Genes: EQW00_RS07295 or SEVCU065_RS06445

23. 1-Naphthaldehyde: NAD+ Oxidoreductase
   1-Naphthaldehyde + Water + Nicotinamide adenine dinucleotide <-> alpha-Naphthoic acid + 2 proton + Nicotinamide adenine dinucleotide - reduced  (cytosol)
   Genes: SEVCU065_RS06445 or EQW00_RS07295

24. 2-Naphthaldehyde: NAD+ Oxidoreductase
   2-Naphthaldehyde + Water + Nicotinamide adenine dinucleotide <-> beta-Naphthoic acid + 2 proton + Nicotinamide adenine dinucleotide - reduced  (cytosol)
   Genes: SEVCU065_RS06445 or EQW00_RS07295

25. Penicillin hydrolase
   Water + Penicillin <-> proton + Penicilloic acid  (cytosol)
   Genes: SEVCU065_RS03395 or SEVCU065_RS01070 or SEVCU065_RS09390

26. Pentanamide amidohydrolase
   Water + Pentanamide <-> Valeric Acid + Ammonium  (cytosol)
   Genes: EQW00_RS10180 or EQW00_RS06230 or pxpB or EQW00_RS10175

27. Penicillin G Hydrolase
   Water + Penicillin G -> Benzylpenicilloic acid + proton  (cytosol)
   Genes: SEVCU065_RS01070 or SEVCU065_RS03395 or SEVCU065_RS09390

28. 2-phenyl-1,3-propanediol monocarbamate:NAD+ oxidoreductase
   2-Phenyl-1,3-propanediol monocarbamate + Nicotinamide adenine dinucleotide <-> 3-Carbamoyl-2-phenylpropionaldehyde + proton + Nicotinamide adenine dinucleotide - reduced  (cytosol)
   Genes: SEVCU065_RS11335 or EQW00_RS02195 or SEVCU065_RS02310

29. ATP:streptomycin 6-phosphotransferase
   ATP + Streptomycin <-> ADP + Streptomycin 6-phosphate  (cytosol)
   Genes: SEVCU065_RS07385 or SEVCU065_RS07390

30. trans-3-Chloro-2-propene-1-ol:NAD+ oxidoreductase
   Nicotinamide adenine dinucleotide + trans-3-Chloro-2-propene-1-ol <-> proton + Nicotinamide adenine dinucleotide - reduced + trans-3-Chloroallyl aldehyde  (cytosol)
   Genes: EQW00_RS02195 or SEVCU065_RS11335 or SEVCU065_RS02310

31. 6-thioinosine 5-monophosphate:NAD+ oxidoreductase
   6-Thioinosine 5-monophosphate + Water + Nicotinamide adenine dinucleotide <-> 6-Thioxanthine 5-monophosphate + proton + Nicotinamide adenine dinucleotide - reduced  (cytosol)
   Genes: guaB

32. ATP:viomycin O-phosphotransferase
   ATP + Viomycin <-> ADP + proton + O-Phosphoviomycin  (cytosol)
   Genes: WP_002440082.1 or SEVCU065_RS07720 or EQW00_RS04805